GCF_001423925 (apachecolab/GEM-Generation-Pipeline): Glycerolipid metabolism
Organism: an organism or community that the file does not name
4 reactions and 8 genes.
The model file names no subsystems; reactions are grouped by the subsystem or pathway that their identifiers have in BiGG, VMH, KEGG or MetaCyc, so a group may be only a fragment of its pathway.

reaction | equation | compartment | EC | gene rule | PMID
Alcohol dehydrogenase  glycerol  NADP | D-Glyceraldehyde + H+ + NADPH ⇌ Glycerol + NADP+ | cytosol | 1.1.1.2, 1.1.1.21, 1.1.1.372, 1.1.1.72 | WP_055967028.1 or WP_055969659.1 | -
Glycerol dehydratase | Glycerol → 3-Hydroxypropanal + H2O | cytosol | 4.2.1.30 | - | -
Dihydroxyacetone kinase | ATP + Dihydroxyacetone → ADP + Dihydroxyacetone phosphate + H+ | cytosol | 2.7.1.29 | WP_035396433.1 | -
D-Glyceraldehyde dehydrogenase | D-Glyceraldehyde + H2O + NAD+ → (R)-Glycerate + 2 H+ + NADH | cytosol | 1.2.1.3 | WP_023467170.1 or WP_035398803.1 or WP_055968451.1 or WP_055970164.1 or WP_235515876.1 | -